Sulfur metabolism in Saccharomyces cerevisiae S288C
Subsystem of The Consensus Genome-Scale Metabolic Model of Yeast (hongzhonglu/digital_cell_course), a genome-scale metabolic model of Saccharomyces cerevisiae S288C. It holds 12 reactions and 11 genes.

- hydrogen cyanide + thiosulfate <=> 2 H+ + sulphite + thiocyanate in the mitochondrion. thiosulfate:cyanide sulfurtranserase (EC 2.8.1.1, 2.8.1.-), encoded by TUM1 or RDL1 or RDL2. added after new annotation (PR #142) | MetaNetX ID curated (PR #220) | model.S(606,3687) curated (PR #222)
- H2O + NAD + hypotaurine => H+ + NADH + taurine in the cytoplasm. hypotaurine:NAD+ oxidoreductase (EC 1.8.1.3), no gene assigned. added after the Biolog update (PR #149); rhea:17385;cysteamine S-phosphate_P Source
- FMNH2 + oxygen + 2-hydroxyethane-1-sulfonate => FMN + glycolaldehyde + 2 H+ + H2O + sulphite in the cytoplasm. FMNH2-dependent alkanesulfonate monooxygenase (EC 1.14.14.5), no gene assigned. added after the Biolog update (PR #149); rhea:29715;2-hydroxyethane-1-sulfonate_S Source | model.S(601,3793) curated (PR #222)
- 4 H+ + 3 NADPH + sulphite => 3 H2O + hydrogen sulfide + 3 NADP(+) in the cytoplasm. sulfite reductase (NADPH2) (EC 1.8.1.2), encoded by MET10 and MET5. model.S(601,786) curated (PR #222)
- hydrogen sulfide + 2 oxygen => H+ + sulphate in the cytoplasm. Hydrogen sulfide oxidation, no gene assigned. added after the Biolog update (PR #149); general sulfur metabolism_S Source
- ADP + H+ + sulphate => 5'-adenylyl sulfate + phosphate in the cytoplasm. sulfate adenylyltransferase (ADP) (EC 2.7.7.5, 2.7.7.53), encoded by APA1. PMID 2556364.
- 5'-adenylyl sulfate + ATP => 3'-phospho-5'-adenylyl sulfate + ADP + H+ in the cytoplasm. adenylyl-sulfate kinase (EC 2.7.1.25), encoded by MET14. PMID 1654509.
- 3'-phospho-5'-adenylyl sulfate + TRX1 => adenosine 3',5'-bismonophosphate + H+ + sulphite + TRX1 disulphide in the cytoplasm. phosphoadenylyl-sulfate reductase (thioredoxin) (EC 1.8.4.8), encoded by (TRX2 and MET16) or (TRX1 and MET16). PMID 2203779. model.S(601,680) curated (PR #222)
- adenosine 3',5'-bismonophosphate + H2O => AMP + phosphate in the cytoplasm. 3',5'-bisphosphate nucleotidase (EC 3.1.3.7), encoded by MET22. PMID 7809627.
- TRX1 + 3-mercaptopyruvate <=> hydrogen sulfide + pyruvate + TRX1 disulphide in the cytoplasm. 3-mercaptopyruvate sulfurtransferase (EC 2.8.1.2), encoded by TUM1. Sulfur volatiles curation (PR #296)
- H2O + trithionate <=> sulphate + thiosulfate in the cytoplasm. trithionate thiosulfohydrolase (EC 3.12.1.1), no gene assigned. Sulfur volatiles curation (PR #296)
- 2-oxoglutarate + L-cysteine <=> L-glutamate + 3-mercaptopyruvate in the cytoplasm. L-cysteine:2-oxoglutarate aminotransferase (EC 2.6.1.1), no gene assigned. Sulfur volatiles curation (PR #296)